# Propanoate metabolism - Burkholderia thailandensis 2002721643
KEGG pathway bthl00640
Organism: Burkholderia thailandensis 2002721643 (Prokaryotes > Bacteria > Betaproteobacteria > Burkholderia)
The steps and any description are KEGG's general ones. This genome's genes are matched to them by orthology.
Class: Metabolism > Carbohydrate metabolism

Methylcitrate cycle (module M00982, complete in this genome)
Step 1: Oxaloacetate + Propanoyl-CoA <=> 2-Methylcitrate. 2-Methylcitrate + CoA <=> Propanoyl-CoA + Oxaloacetate + H2O (R00931, EC 2.3.3.5). Catalysed by 2-methylcitrate synthase: BG87_4931.
Step 2: 2-Methylcitrate => 2-Methyl-trans-aconitate. 2-Methylcitrate <=> 2-Methyl-trans-aconitate + H2O (R11263, EC 4.2.1.117). Catalysed by 2-methylcitrate dehydratase (2-methyl-trans-aconitate forming): acnD (BG87_4930).
Step 3: 2-Methyl-trans-aconitate <=> (Z)-But-2-ene-1,2,3-tricarboxylate (R11264, EC 5.3.3.-). Catalysed by 2-methylaconitate isomerase: prpF (BG87_4929).
  Alternative to steps 2-3: 2-Methylcitrate => (Z)-But-2-ene-1,2,3-tricarboxylate. 2-Methylcitrate <=> (Z)-But-2-ene-1,2,3-tricarboxylate + H2O (R04424, EC 4.2.1.79). Catalysed by 2-methylcitrate dehydratase: prpD (BG87_3402), BG87_4981.
Step 4: (Z)-But-2-ene-1,2,3-tricarboxylate <=> (2S,3R)-3-Hydroxybutane-1,2,3-tricarboxylate. (2S,3R)-3-Hydroxybutane-1,2,3-tricarboxylate <=> (Z)-But-2-ene-1,2,3-tricarboxylate + H2O (R04425, EC 4.2.1.99). Catalysed by aconitate hydratase A / 2-methylisocitrate dehydratase: acnA (BG87_3401).
Step 5: (2S,3R)-3-Hydroxybutane-1,2,3-tricarboxylate <=> Succinate. (2S,3R)-3-Hydroxybutane-1,2,3-tricarboxylate <=> Pyruvate + Succinate (R00409, EC 4.1.3.30). Catalysed by isocitrate/methylisocitrate lyase: aceA (BG87_1907); methylisocitrate lyase: prpB (BG87_4932).
Step 6: Succinate => Fumarate. Quinone + Succinate <=> Hydroquinone + Fumarate (R02164, EC 1.3.5.1). Catalysed by succinate dehydrogenase flavoprotein subunit: sdhA (BG87_3409); succinate dehydrogenase iron-sulfur subunit: BG87_3410, BG87_5487; succinate dehydrogenase cytochrome b subunit: sdhC (BG87_3407); succinate dehydrogenase membrane anchor subunit: sdhD (BG87_3408).
Step 7: Fumarate => (S)-Malate. (S)-Malate <=> Fumarate + H2O (R01082, EC 4.2.1.2). Catalysed by fumarate hydratase, class I: BG87_4755; fumarate hydratase, class II: fumC (BG87_1583).
Step 8: (S)-Malate => Oxaloacetate. (S)-Malate + NAD+ <=> Oxaloacetate + NADH + H+ (R00342, EC 1.1.1.37). Catalysed by malate dehydrogenase: mdh (BG87_3405), mdh (BG87_4360).

Further reactions
  Propenoyl-CoA <=> 3-Hydroxypropionyl-CoA. 3-Hydroxypropionyl-CoA <=> Propenoyl-CoA + H2O (R03045, EC 4.2.1.17). Catalysed by enoyl-CoA hydratase: BG87_987; 3-hydroxyacyl-CoA dehydrogenase / enoyl-CoA hydratase / 3-hydroxybutyryl-CoA epimerase: BG87_481.
  3-Oxopropanoate => Acetyl-CoA. 3-Oxopropanoate + CoA + NAD+ <=> Acetyl-CoA + CO2 + NADH + H+ (R00705, EC 1.2.1.18, 1.2.1.27). Catalysed by malonate-semialdehyde dehydrogenase (acetylating) / methylmalonate-semialdehyde dehydrogenase: mmsA (BG87_4402), mmsA (BG87_4544), mmsA (BG87_555).
  3-Oxopropanoate => Acetyl-CoA. 3-Oxopropanoate + CoA + NADP+ <=> Acetyl-CoA + CO2 + NADPH + H+ (R00706, EC 1.2.1.18). Catalysed by malonate-semialdehyde dehydrogenase (acetylating) / methylmalonate-semialdehyde dehydrogenase: mmsA.
  Propanoyl-CoA <=> Propionyladenylate. Propionyladenylate + CoA <=> AMP + Propanoyl-CoA (R00926, EC 6.2.1.1). Catalysed by acetyl-CoA synthetase: BG87_2651, BG87_3670, BG87_4545, acs (BG87_4752).
  Propionyladenylate <=> Propanoate. ATP + Propanoate <=> Diphosphate + Propionyladenylate (R01354, EC 6.2.1.1). Catalysed by acetyl-CoA synthetase: BG87_2651, BG87_3670, BG87_4545, acs.
  Propanoyl phosphate <=> Propanoyl-CoA. Propanoyl-CoA + Orthophosphate <=> Propanoyl phosphate + CoA (R00921, EC 2.3.1.8). Catalysed by phosphate acetyltransferase: BG87_5542.
  Thiamin diphosphate + 2-Oxobutanoate => 2-(alpha-Hydroxypropyl)thiamine diphosphate. 2-Oxobutanoate + Thiamin diphosphate <=> 2-(alpha-Hydroxypropyl)thiamine diphosphate + CO2 (R10996, EC 1.2.4.4). Catalysed by 2-oxoisovalerate dehydrogenase E1 component subunit alpha: bkdA1 (BG87_5048), pdhA (BG87_5362); 2-oxoisovalerate dehydrogenase E1 component subunit beta: bkdA2 (BG87_5047), BG87_5363.
  2-(alpha-Hydroxypropyl)thiamine diphosphate + Enzyme N6-(lipoyl)lysine <=> Enzyme N6-(S-propyldihydrolipoyl)lysine + Thiamin diphosphate (R10997, EC 1.2.4.4). Catalysed by 2-oxoisovalerate dehydrogenase E1 component subunit alpha: bkdA1, pdhA; 2-oxoisovalerate dehydrogenase E1 component subunit beta: bkdA2, BG87_5363.
  Enzyme N6-(S-propyldihydrolipoyl)lysine => Enzyme N6-(dihydrolipoyl)lysine + Propanoyl-CoA. Propanoyl-CoA + Enzyme N6-(dihydrolipoyl)lysine <=> CoA + Enzyme N6-(S-propyldihydrolipoyl)lysine (R10998, EC 2.3.1.168). Catalysed by 2-oxoisovalerate dehydrogenase E2 component (dihydrolipoyl transacylase): bkdB (BG87_5046), BG87_5365.
  Enzyme N6-(dihydrolipoyl)lysine => Enzyme N6-(lipoyl)lysine. Enzyme N6-(dihydrolipoyl)lysine + NAD+ <=> Enzyme N6-(lipoyl)lysine + NADH + H+ (R07618, EC 1.8.1.4). Catalysed by dihydrolipoyl dehydrogenase: lpdA (BG87_1771), lpdA (BG87_2449), lpdA (BG87_5045).
  Propanoate <=> Propanoyl phosphate. ATP + Propanoate <=> ADP + Propanoyl phosphate (R01353, EC 2.7.2.1). Catalysed by acetate kinase: ackA (BG87_5541).
  3-Oxopropanoate <=> beta-Alanine. L-Alanine + 3-Oxopropanoate <=> Pyruvate + beta-Alanine (R00907, EC 2.6.1.18). Catalysed by beta-alanine--pyruvate transaminase: BG87_1401, BG87_4403.
  beta-Alanine <=> 3-Oxopropanoate. beta-Alanine + 2-Oxoglutarate <=> 3-Oxopropanoate + L-Glutamate (R00908, EC 2.6.1.19). Catalysed by 4-aminobutyrate aminotransferase: gabT (BG87_4857).
  Acetyl-CoA => Malonyl-CoA. ATP + Acetyl-CoA + HCO3- <=> ADP + Orthophosphate + Malonyl-CoA (R00742, EC 6.4.1.2). Catalysed by acetyl-CoA carboxylase, biotin carboxylase subunit: accC (BG87_1055); acetyl-CoA carboxylase carboxyl transferase subunit alpha: accA (BG87_1852), accA (BG87_4423); acetyl-CoA carboxylase carboxyl transferase subunit beta: accD (BG87_3429); acetyl-CoA carboxylase biotin carboxyl carrier protein: accB (BG87_1056).
  (S)-Methylmalonate semialdehyde => Propanoyl-CoA. (S)-Methylmalonate semialdehyde + CoA + NAD+ <=> Propanoyl-CoA + CO2 + NADH + H+ (R00935, EC 1.2.1.27). Catalysed by malonate-semialdehyde dehydrogenase (acetylating) / methylmalonate-semialdehyde dehydrogenase: mmsA.
  Succinate <=> Succinyl-CoA. ATP + Succinate + CoA <=> ADP + Orthophosphate + Succinyl-CoA (R00405, EC 6.2.1.5). Catalysed by succinyl-CoA synthetase alpha subunit: sucD (BG87_3249); succinyl-CoA synthetase beta subunit: sucC (BG87_3250).
  Glycerone phosphate => Methylglyoxal. Glycerone phosphate <=> Methylglyoxal + Orthophosphate (R01016, EC 4.2.3.3). Catalysed by methylglyoxal synthase: mgsA (BG87_2876).

Compounds on the reference map, across all species
Acetyl-CoA; Oxaloacetate; Succinate; Thiamin diphosphate; Malonyl-CoA; Succinyl-CoA; beta-Alanine; Propanoyl-CoA; 2-Oxobutanoate; Glycerone phosphate; Propanoate; (S)-Lactate; 3-Oxopropanoate; (S)-Lactaldehyde; Propanal; Acrylic acid; Methylglyoxal; Propane-1,2-diol; (S)-Methylmalonyl-CoA; Propynoate; Lactoyl-CoA; Propenoyl-CoA; 3-Hydroxypropanoate; (R)-Methylmalonyl-CoA; Methylmalonate; 2-Methylcitrate; beta-Alanyl-CoA; Propanoyl phosphate; (Z)-But-2-ene-1,2,3-tricarboxylate; (2S,3R)-3-Hydroxybutane-1,2,3-tricarboxylate; Hydroxyacetone; 3-Hydroxypropionyl-CoA; Propane-1-ol; Propionyladenylate; 2-Hydroxybutanoic acid; 3-Oxopropionyl-CoA; (S)-Methylmalonate semialdehyde; Enzyme N6-(lipoyl)lysine; Enzyme N6-(dihydrolipoyl)lysine; 2-(alpha-Hydroxypropyl)thiamine diphosphate; Enzyme N6-(S-propyldihydrolipoyl)lysine; 2-Methyl-trans-aconitate

Modules complete in this genome
  Methylcitrate cycle (M00982)

Related pathways
  Glycolysis / Gluconeogenesis; Citrate cycle (TCA cycle); Glycine, serine and threonine metabolism; Cysteine and methionine metabolism; Valine, leucine and isoleucine degradation; beta-Alanine metabolism; Pyruvate metabolism; C5-Branched dibasic acid metabolism; Pantothenate and CoA biosynthesis
